Staphylococcus aureus subsp. aureus NCTC 8325 (ModelSEED/ProjectNotebooks): Pentose phosphate pathway
Organism: Staphylococcus aureus subsp. aureus NCTC 8325
15 reactions and 14 genes.
The model file names no subsystems; reactions are grouped by the subsystem or pathway that their identifiers have in BiGG, VMH, KEGG or MetaCyc, so a group may be only a fragment of its pathway.

1. ATP:D-ribose 5-phosphotransferase, EC 2.7.1.15
   D-Ribose + ATP <-> ribose-5-phosphate + ADP  (cytosol)
   Genes: peg_248

2. ATP:D-ribose-5-phosphate pyrophosphotransferase, EC 2.7.6.1
   ribose-5-phosphate + ATP <-> AMP + PRPP  (cytosol)
   Genes: peg_371

3. D-Ribose-5-phosphate ketol-isomerase, EC 5.3.1.6
   ribose-5-phosphate <-> D-Ribulose5-phosphate  (cytosol)
   Genes: peg_2465

4. D-arabino-3-Hexulose 6-phosphate formaldehyde-lyase, EC 4.1.2.43
   D-Ribulose5-phosphate + Formaldehyde <-> D-arabino-6-Phospho-hex-3-ulose  (cytosol)
   Genes: peg_539

5. D-Ribulose-5-phosphate 3-epimerase, EC 5.1.3.1
   D-Ribulose5-phosphate <-> D-Xylulose5-phosphate  (cytosol)
   Genes: peg_1140

6. Sedoheptulose-7-phosphate:D-glyceraldehyde-3-phosphate, EC 2.2.1.1
   Sedoheptulose7-phosphate + Glyceraldehyde3-phosphate <-> D-Xylulose5-phosphate + ribose-5-phosphate  (cytosol)
   Genes: peg_1277

7. D-Ribose 1,5-phosphomutase, EC 5.4.2.2, 5.4.2.7
   Ribose 1-phosphate <-> ribose-5-phosphate  (cytosol)
   Genes: peg_115

8. ATP:D-Gluconate 6-phosphotransferase, EC 2.7.1.12
   ATP + GLCN <-> 6-Phospho-D-gluconate + ADP  (cytosol)
   Genes: peg_2658

9. 6-Phospho-D-glucono-1,5-lactone lactonohydrolase, EC 3.1.1.31
   6-phospho-D-glucono-1-5-lactone + H2O <-> H+ + 6-Phospho-D-gluconate  (cytosol)
   Genes: peg_2025

10. 6-Phospho-D-gluconate:NADP+ 2-oxidoreductase (decarboxylating), EC 1.1.1.351, 1.1.1.44
   NADP + 6-Phospho-D-gluconate -> CO2 + NADPH + D-Ribulose5-phosphate  (cytosol)
   Genes: peg_1512

11. 2-Deoxy-D-ribose 1-phosphate 1,5-phosphomutase, EC 5.4.2.7
   deoxyribose-1-phosphate <-> deoxyribose-5-phosphate  (cytosol)
   Genes: peg_115

12. 2-Deoxy-D-ribose-5-phosphate acetaldehyde-lyase, EC 4.1.2.4
   deoxyribose-5-phosphate <-> Acetaldehyde + Glyceraldehyde3-phosphate  (cytosol)
   Genes: peg_2248 or peg_114

13. Sedoheptulose-7-phosphate:D-glyceraldehyde-3-phosphate, EC 2.2.1.2
   Sedoheptulose7-phosphate + Glyceraldehyde3-phosphate <-> D-fructose-6-phosphate + D-Erythrose4-phosphate  (cytosol)
   Genes: peg_1794

14. Deoxyribokinase, EC 2.7.1.15
   deoxyribose-5-phosphate + ADP <-> Thyminose + ATP  (cytosol)
   Genes: peg_248

15. beta-D-Glucose-6-phosphate:NADP+ 1-oxoreductase, EC 1.1.1.49
   beta-D-Glucose 6-phosphate + NADP <-> 6-phospho-D-glucono-1-5-lactone + H+ + NADPH  (cytosol)
   Genes: peg_1506

Genes: peg_2248, peg_114, peg_371, peg_248, peg_2465, peg_115, peg_2025, peg_1277, peg_539, peg_2658, peg_1506, peg_1512, peg_1140, peg_1794